Cucumber (AsaLap/PlantGEMs): Glycolysis / Gluconeogenesis
Organism: an organism or community that the file does not name
26 reactions and 49 genes.

reaction | equation | compartment | EC | gene rule | PMID
R00658_c: enolase, putative | 2-Phospho-D-glycerate_c ⇌ Phosphoenolpyruvate_c + H2O_c | cytosol | 4.2.1.11 | CsGy1G003040.1 or CsGy6G024630.1 or CsGy1G023080.1 or CsGy6G024630.1 or CsGy1G003040.1 or CsGy1G023080.1 | -
R04780_c: fructose-1,6-bisphosphatase, putative / D-fructose-1,6-bisphosphate 1-phosphohydrolase, putative / FBPase, putative | beta-D-Fructose 1,6-bisphosphate + H2O_c → beta-D-Fructose 6-phosphate + Orthophosphate_c | cytosol | 3.1.3.11 | CsGy6G003690.1 or CsGy4G014890.1 or CsGy4G014890.1 or CsGy4G014900.1 | -
R01061_c: glyceraldehyde 3-phosphate dehydrogenase, chloroplast, putative / NADP-dependent glyceraldehydephosphate dehydrogenase, putative | (2R)-2-Hydroxy-3-(phosphonooxy)-propanal_c + Orthophosphate_c + NAD+ ⇌ 3-Phospho-D-glyceroyl phosphate + NADH + H+_c | cytosol | 1.2.1.12, 1.2.1.13, 1.2.1.59 | CsGy3G019880.1 or CsGy6G001150.1 or CsGy1G009330.1 or CsGy7G010330.1 or CsGy7G010330.1 or CsGy6G011210.1 or CsGy6G001150.1 or CsGy1G009330.1 or CsGy4G025420.1 or CsGy4G025420.1 or CsGy3G019880.1 or CsGy7G010330.1 or CsGy6G011210.1 or CsGy6G001150.1 or CsGy1G009330.1 or CsGy6G001150.1 or CsGy1G009330.1 or CsGy7G010330.1 or CsGy3G019880.1 or CsGy4G025420.1 | -
R01512_c: phosphoglycerate kinase, putative | ATP_c + 3-Phospho-D-glycerate_c ⇌ ADP_c + 3-Phospho-D-glyceroyl phosphate | cytosol | 2.7.2.3 | CsGy6G011220.1 or CsGy7G010300.1 or CsGy7G010300.1 or CsGy6G011220.1 or CsGy6G011220.1 or CsGy7G010300.1 | -
R00200_c: pyruvate kinase, putative | ADP_c + Phosphoenolpyruvate_c → ATP_c + Pyruvate_c | cytosol | 2.7.1.40 | CsGy3G044410.1 or CsGy4G011780.1 or CsGy5G019930.1 or CsGy4G011780.1 or CsGy5G019930.1 or CsGy6G024560.1 or CsGy6G024550.1 or CsGy4G011780.1 or CsGy5G019930.1 or CsGy4G011780.1 or CsGy5G019930.1 or CsGy4G011780.1 or CsGy5G019930.1 or CsGy5G019930.1 or CsGy4G011780.1 or CsGy3G044410.1 or CsGy3G021140.1 or CsGy4G011780.1 or CsGy5G019930.1 or CsGy5G019930.1 or CsGy4G011780.1 | -
R01600_c: hexokinase, putative | ATP_c + beta-D-Glucose → beta-D-Glucose 6-phosphate + ADP_c | cytosol | 2.7.1.2 | CsGy2G000760.1 or CsGy1G029880.1 or CsGy2G000760.1 or CsGy1G026790.1 or CsGy1G029880.1 | -
R03321_c: glucose-6-phosphate isomerase, putative | beta-D-Glucose 6-phosphate ⇌ beta-D-Fructose 6-phosphate | cytosol | 5.3.1.9 | CsGy2G021500.1 or CsGy2G019730.1 | -
R02740_c: glucose-6-phosphate isomerase, putative | alpha-D-Glucose 6-phosphate_c ⇌ beta-D-Fructose 6-phosphate | cytosol | 5.3.1.9 | CsGy2G021500.1 or CsGy2G019730.1 | -
R01786_c: hexokinase, putative | ATP_c + alpha-D-Glucose_c → ADP_c + alpha-D-Glucose 6-phosphate_c | cytosol | 2.7.1.2 | CsGy2G000760.1 or CsGy1G029880.1 or CsGy2G000760.1 or CsGy1G026790.1 or CsGy1G029880.1 | -
R00014_c: pyruvate dehydrogenase E1 component alpha subunit, chloroplast | Thiamin diphosphate_c + Pyruvate_c → 2-(alpha-Hydroxyethyl)thiamine diphosphate + CO2_c | cytosol | 1.2.4.1, 2.2.1.6, 4.1.1.1 | CsGy6G007980.1 or CsGy6G020540.1 or CsGy5G022580.1 or CsGy0G001060.1 or CsGy6G020540.1 or CsGy5G022580.1 or CsGy0G001060.1 or CsGy1G000520.1 or CsGy3G028900.1 or CsGy1G023560.1 or CsGy6G034740.1 or CsGy4G015330.1 or CsGy4G015320.1 or CsGy4G015340.1 or CsGy3G028900.1 or CsGy1G023560.1 or CsGy6G034740.1 or CsGy4G015320.1 or CsGy4G015330.1 or CsGy4G015340.1 or CsGy3G028900.1 or CsGy1G023560.1 or CsGy6G034740.1 or CsGy4G015320.1 or CsGy4G015330.1 or CsGy4G015340.1 or CsGy6G007530.1 or CsGy3G028900.1 or CsGy1G023560.1 or CsGy6G034740.1 or CsGy4G015330.1 or CsGy4G015320.1 or CsGy4G015340.1 | -
R00755_c: pyruvate decarboxylase, putative | 2-(alpha-Hydroxyethyl)thiamine diphosphate → Acetaldehyde + Thiamin diphosphate_c | cytosol | 4.1.1.1 | CsGy3G028900.1 or CsGy1G023560.1 or CsGy6G034740.1 or CsGy4G015330.1 or CsGy4G015320.1 or CsGy4G015340.1 or CsGy3G028900.1 or CsGy1G023560.1 or CsGy6G034740.1 or CsGy4G015320.1 or CsGy4G015330.1 or CsGy4G015340.1 or CsGy3G028900.1 or CsGy1G023560.1 or CsGy6G034740.1 or CsGy4G015320.1 or CsGy4G015330.1 or CsGy4G015340.1 or CsGy3G028900.1 or CsGy1G023560.1 or CsGy6G034740.1 or CsGy4G015330.1 or CsGy4G015320.1 or CsGy4G015340.1 | -
R03270_c: pyruvate dehydrogenase E1 component alpha subunit, chloroplast | 2-(alpha-Hydroxyethyl)thiamine diphosphate + Lipoamide → S-Acetyldihydrolipoamide + Thiamin diphosphate_c | cytosol | 1.2.4.1 | CsGy6G007980.1 or CsGy6G020540.1 or CsGy5G022580.1 or CsGy0G001060.1 or CsGy6G020540.1 or CsGy5G022580.1 or CsGy0G001060.1 or CsGy6G007530.1 | -
R00703_c: L-lactate dehydrogenase, putative | (S)-Lactate + NAD+ ⇌ Pyruvate_c + NADH + H+_c | cytosol | 1.1.1.27 | CsGy5G004100.1 or CsGy5G004090.1 | -
R00658_p: enolase, putative | 2-Phospho-D-glycerate_p ⇌ Phosphoenolpyruvate_p + H2O_p | compartment p | 4.2.1.11 | CsGy1G003040.1 or CsGy6G024630.1 or CsGy1G023080.1 or CsGy6G024630.1 or CsGy1G003040.1 or CsGy1G023080.1 | -
R04780_p: fructose-1,6-bisphosphatase, putative / D-fructose-1,6-bisphosphate 1-phosphohydrolase, putative / FBPase, putative | beta-D-Fructose 1,6-bisphosphate + H2O_p → beta-D-Fructose 6-phosphate + Orthophosphate_p | compartment p | 3.1.3.11 | CsGy6G003690.1 or CsGy4G014890.1 or CsGy4G014890.1 or CsGy4G014900.1 | -
R01061_p: glyceraldehyde 3-phosphate dehydrogenase A, chloroplast (GAPA) / NADP-dependent glyceraldehydephosphate dehydrogenase subunit A | (2R)-2-Hydroxy-3-(phosphonooxy)-propanal_p + Orthophosphate_p + NAD+ ⇌ 3-Phospho-D-glyceroyl phosphate + NADH + H+_p | compartment p | 1.2.1.12, 1.2.1.59 | CsGy3G019880.1 or CsGy6G001150.1 or CsGy1G009330.1 or CsGy7G010330.1 or CsGy7G010330.1 or CsGy6G011210.1 or CsGy6G001150.1 or CsGy1G009330.1 or CsGy4G025420.1 or CsGy4G025420.1 or CsGy3G019880.1 or CsGy7G010330.1 or CsGy6G011210.1 or CsGy6G001150.1 or CsGy1G009330.1 or CsGy6G001150.1 or CsGy1G009330.1 or CsGy7G010330.1 | -
R01512_p: phosphoglycerate kinase, putative | ATP_p + 3-Phospho-D-glycerate_p ⇌ ADP_p + 3-Phospho-D-glyceroyl phosphate | compartment p | 2.7.2.3 | CsGy6G011220.1 or CsGy7G010300.1 or CsGy7G010300.1 or CsGy6G011220.1 or CsGy6G011220.1 or CsGy7G010300.1 | -
R00200_p: pyruvate kinase, putative | ADP_p + Phosphoenolpyruvate_p → ATP_p + Pyruvate_p | compartment p | 2.7.1.40 | CsGy3G044410.1 or CsGy4G011780.1 or CsGy5G019930.1 or CsGy4G011780.1 or CsGy5G019930.1 or CsGy6G024560.1 or CsGy6G024550.1 or CsGy4G011780.1 or CsGy5G019930.1 or CsGy4G011780.1 or CsGy5G019930.1 or CsGy4G011780.1 or CsGy5G019930.1 or CsGy5G019930.1 or CsGy4G011780.1 or CsGy3G044410.1 or CsGy3G021140.1 or CsGy4G011780.1 or CsGy5G019930.1 or CsGy5G019930.1 or CsGy4G011780.1 | -
R02740_p: glucose-6-phosphate isomerase, putative | alpha-D-Glucose 6-phosphate_p ⇌ beta-D-Fructose 6-phosphate | compartment p | 5.3.1.9 | CsGy2G021500.1 or CsGy2G019730.1 | -
R01070N_c: fructose-bisphosphate aldolase, putative | beta-D-Fructose 1,6-bisphosphate ⇌ Glycerone phosphate_c + (2R)-2-Hydroxy-3-(phosphonooxy)-propanal_c | cytosol | 4.1.2.13 | CsGy5G019370.1 or CsGy2G012810.1 or CsGy3G032030.1 or CsGy6G024670.1 or CsGy3G032030.1 or CsGy6G024670.1 or CsGy5G019370.1 or CsGy3G032030.1 or CsGy6G024670.1 or CsGy5G019370.1 or CsGy3G032030.1 or CsGy6G024670.1 or CsGy5G019370.1 or CsGy2G012810.1 or CsGy5G019370.1 | -
R01015_c: triosephosphate isomerase, chloroplast, putative | (2R)-2-Hydroxy-3-(phosphonooxy)-propanal_c ⇌ Glycerone phosphate_c | cytosol | 5.3.1.1 | CsGy2G013080.1 or CsGy4G019990.1 or CsGy4G019990.1 or CsGy6G014320.1 | -
R01070N_p: fructose-bisphosphate aldolase, putative | beta-D-Fructose 1,6-bisphosphate ⇌ Glycerone phosphate_p + (2R)-2-Hydroxy-3-(phosphonooxy)-propanal_p | compartment p | 4.1.2.13 | CsGy5G019370.1 or CsGy2G012810.1 or CsGy3G032030.1 or CsGy6G024670.1 or CsGy3G032030.1 or CsGy6G024670.1 or CsGy5G019370.1 or CsGy3G032030.1 or CsGy6G024670.1 or CsGy5G019370.1 or CsGy3G032030.1 or CsGy6G024670.1 or CsGy5G019370.1 or CsGy2G012810.1 or CsGy5G019370.1 | -
R01015_p: triosephosphate isomerase, chloroplast, putative | (2R)-2-Hydroxy-3-(phosphonooxy)-propanal_p ⇌ Glycerone phosphate_p | compartment p | 5.3.1.1 | CsGy2G013080.1 or CsGy4G019990.1 or CsGy4G019990.1 or CsGy6G014320.1 | -
R01518_c: 2,3-biphosphoglycerate-independent phosphoglycerate mutase, putative / phosphoglyceromutase, putative | 2-Phospho-D-glycerate_c ⇌ 3-Phospho-D-glycerate_c | cytosol | 5.4.2.1 | CsGy4G011070.1 or CsGy4G011070.1 | -
R01518_p: 2,3-biphosphoglycerate-independent phosphoglycerate mutase, putative / phosphoglyceromutase, putative | 2-Phospho-D-glycerate_p ⇌ 3-Phospho-D-glycerate_p | compartment p | 5.4.2.1 | CsGy4G011070.1 or CsGy4G011070.1 | -
R01602_c: aldose 1-epimerase family protein | alpha-D-Glucose_c ⇌ beta-D-Glucose | cytosol | 5.1.3.3 | CsGy1G002230.1 or CsGy1G002230.1 or CsGy6G012730.1 or CsGy6G012730.1 or CsGy1G002230.1 | -

Genes: CsGy6G007980.1, CsGy6G020540.1, CsGy5G022580.1, CsGy0G001060.1, CsGy1G000520.1, CsGy3G028900.1, CsGy1G023560.1, CsGy6G034740.1, CsGy4G015330.1, CsGy4G015320.1, CsGy4G015340.1, CsGy6G007530.1, CsGy3G044410.1, CsGy4G011780.1, CsGy5G019930.1, CsGy6G024560.1, CsGy6G024550.1, CsGy3G021140.1, CsGy1G003040.1, CsGy6G024630.1, CsGy1G023080.1, CsGy5G004100.1, CsGy5G004090.1, CsGy2G013080.1, CsGy4G019990.1, CsGy6G014320.1, CsGy3G019880.1, CsGy6G001150.1, CsGy1G009330.1, CsGy7G010330.1, CsGy6G011210.1, CsGy4G025420.1, CsGy5G019370.1, CsGy2G012810.1, CsGy3G032030.1, CsGy6G024670.1, CsGy6G011220.1, CsGy7G010300.1, CsGy4G011070.1, CsGy2G000760.1, CsGy1G029880.1, CsGy1G026790.1, CsGy1G002230.1, CsGy6G012730.1, CsGy2G021500.1, CsGy2G019730.1, CsGy6G003690.1, CsGy4G014890.1, CsGy4G014900.1